Cardiolipin Biosynthesis CL(14:1(9Z)/14:1(9Z)/16:1(9Z)/28:1(9Z)) (SMP0009786, PW010644)

Organism: Saccharomyces cerevisiae
Category: Metabolite Pathway / Metabolic

Steps:
1. Hydrogen Ion + Glycerone phosphate + NADPH => NADP + Glycerol 3-phosphate
2. (2E)-Hexadecenoyl-CoA + Glycerol 3-phosphate => Coenzyme A + 1-palmitoylglycerol 3-phosphate; catalyst: Glycerol-3-phosphate O-acyltransferase (GPT2, SCT1)
3. Palmityl-CoA + 1-palmitoylglycerol 3-phosphate => Coenzyme A + PA(14:1(9Z)/14:1(9Z)); catalyst: oleoyl-CoA: lysophosphatidate acyltransferase (LOA1, ALE1, TGL4, SLC1, TGL5)
4. Transport: PA(14:1(9Z)/14:1(9Z)) [Mitochondrial Outer Membrane] => PA(14:1(9Z)/14:1(9Z)) [Inner Membrane]; transporter: Ups1/Mdm35p heterodimer (UPS1, MDM35)
5. Transport: PA(14:1(9Z)/14:1(9Z)) [Endoplasmic Reticulum] => PA(14:1(9Z)/14:1(9Z)) [Mitochondrial Outer Membrane]; transporter: ERMES COMPLEX (MMM1, MDM12, MDM10, MDM34)
6. Cytidine triphosphate + Hydrogen Ion + PA(14:1(9Z)/14:1(9Z)) => CDP-DG(14:1(9Z)/14:1(9Z)) + Pyrophosphate; catalyst: Phosphatidate cytidylyltransferase (CDS1, TAM41); EC 2.7.7.41
7. CDP-DG(14:1(9Z)/14:1(9Z)) + Glycerol 3-phosphate => Cytidine monophosphate + PGP(16:0/16:0) + Hydrogen Ion; catalyst: CDP-diacylglycerol--glycerol-3-phosphate 3-phosphatidyltransferase (PGS1); EC 2.7.8.5
8. Water + PGP(16:0/16:0) => PG(16:0/16:0) + Phosphate; catalyst: Phosphatidylglycerophosphatase GEP4, mitochondrial (GEP4); EC 3.1.3.27
9. PG(16:0/16:0) + CDP-DG(16:1(9Z)/28:1(9Z)) => Cytidine monophosphate + CL(14:1(9Z)/14:1(9Z)/16:1(9Z)/28:1(9Z)) + Hydrogen Ion; catalyst: Cardiolipin synthase (CMP-forming) (CRD1); EC 2.7.8.41
10. CL(14:1(9Z)/14:1(9Z)/16:1(9Z)/28:1(9Z)) => CL(14:1(9Z)/14:1(9Z)/16:1(9Z)/28:1(9Z)) (the change is not specified)
11. CL(14:1(9Z)/14:1(9Z)/16:1(9Z)/28:1(9Z)) => 1-MLCL(0:0/16:0/16:0/16:0); catalyst: lipase Cldp1 (CENPK1137D_3078)
12. 1-MLCL(0:0/16:0/16:0/16:0) => 2-MLCL(16:0/16:0/16:0/0:0)
13. 2-MLCL(16:0/16:0/16:0/0:0) => 2-MLCL(16:0/16:0/16:0/0:0) (the change is not specified)
14. 2-MLCL(16:0/16:0/16:0/0:0) => CL(14:1(9Z)/14:1(9Z)/16:1(9Z)/28:1(9Z)); catalyst: transacylase Taz1p (CENPK1137D_1833)

Proteins:
Glycerol-3-phosphate O-acyltransferase 2 (GPT2, P36148); Glycerol-3-phosphate O-acyltransferase 1 (SCT1, P32784); acyl-CoA:lyso-phospholipid acyltransferase (ALE1, Q08548); Probable 1-acyl-sn-glycerol-3-phosphate acyltransferase (SLC1, P33333); Lipase 4 (TGL4, P36165); Lysophosphatidic acid:oleoyl-CoA acyltransferase 1 (LOA1, Q06508); Lipase 5 (TGL5, Q12043); CDP-diacylglycerol--glycerol-3-phosphate 3-phosphatidyltransferase (PGS1, P25578); Phosphatidate cytidylyltransferase, mitochondrial (TAM41, P53230); Phosphatidylglycerophosphatase GEP4, mitochondrial (GEP4, P38812); Protein UPS1, mitochondrial (UPS1, Q05776); Mitochondrial distribution and morphology protein 34 (MDM34, P53083); Phosphatidate cytidylyltransferase (CDS1, P38221); Mitochondrial distribution and morphology protein 35 (MDM35, O60200); Maintenance of mitochondrial morphology protein 1 (MMM1, P41800); Mitochondrial distribution and morphology protein 10 (MDM10, P18409); Mitochondrial distribution and morphology protein 12 (MDM12, Q92328); Cardiolipin synthase (CMP-forming) (CRD1, Q07560); lipase Cldp1 (CENPK1137D_3078, N1P9W4); transacylase Taz1p (CENPK1137D_1833, N1NWI7)

Metabolites:
(2E)-Hexadecenoyl-CoA; 1-MLCL(0:0/16:0/16:0/16:0); 1-palmitoylglycerol 3-phosphate; 2-MLCL(16:0/16:0/16:0/0:0); CDP-DG(14:1(9Z)/14:1(9Z)); CDP-DG(16:1(9Z)/28:1(9Z)); CL(14:1(9Z)/14:1(9Z)/16:1(9Z)/28:1(9Z)); Coenzyme A; Cytidine monophosphate; Cytidine triphosphate; Glycerol 3-phosphate; Glycerone phosphate; Hydrogen Ion; NADP; NADPH; PA(14:1(9Z)/14:1(9Z)); PG(16:0/16:0); PGP(16:0/16:0); Palmityl-CoA; Phosphate; Pyrophosphate; Water

Summary:
The biosynthesis of cardiolipin (CL) begins in the endoplasmic reticulum. Glycerone phosphate interacts with an NADPH resulting in the release of NADP and glycerol 3-phosphate. Glycerol 3-phosphate reacts with glycerol-3-phosphate O-acyltransferase resulting in the release of 1-acyl-sn-glycerol 3-phosphate (lysophosphatidic acid or LysoPA). The resulting compound reacts with an acyl-CoA via lysophosphatidate acyltransferase, resulting in the release of a phosphatidic acid (PA or 1,2-diacyl-sn-glycerol 3-phosphate). Phosphatidic acid is transported to the mitochondrial outer membrane. Once in, it gets transported into the mitochondrial inner membrane. The phosphatidic acid reacts with cytidine triphosphate through a phosphatidate cytidyltransferase resulting in the release of a CDP-diacylglycerol (CDP-DG). The resulting compound reacts with a glycerol 3-phosphate through a CDP-diacylglycerol-glycerol-3-phosphate 3-phosphatidyltransferase resulting in the release of cytidine monophosphate and phosphatidylglycerophosphate (PGP). PGP reacts with phosphatidylglycerophosphatase GEP4 resulting in the release of phosphatidylglycerol (PG). PG reacts with a CDP-DG through a cardiolipin synthase resulting in the release of CL and cytidine monophosphate. Cardiolipin remodelling begins with the removal of an acyl chain to form 1-monolysocardiolipin (1-MLCL) via the lipase Cld1p. This is followed by the enzyme Taz1p transferring an acyl chain from a phospholipid (e.g. phosphatidylcholine) to reform cardiolipin.

References:
PMID 8196651, PMID 7961476, PMID 15210723, PMID 7476212, PMID 8789261, PMID 9169874, PMID 11544256, PMID 8196765, PMID 24374639, PMID 7608137, PMID 1332308, PMID 8972579, PMID 8203164